One subsystem of sci_primary_model (kaist-sbml/gem), a genome-scale metabolic model of an organism or community that the file does not name: 20 reactions and 22 genes.

- Palmitoyl-CoA (n-C16:0CoA) + H2O => H+ + CoA + Hexadecanoate (n-C16:0) in the cytoplasm. fatty-acid-CoA thioesterase (hexadecanoate) (EC 3.1.2.2, 3.1.2.22), encoded by B446_14630 or B446_05865.
- Butanoyl-CoA + Acetyl-CoA <=> CoA + 3-Oxohexanoyl-CoA in the cytoplasm. acetyl-CoA C-acyltransferase (butanoyl-CoA) (r) (EC 2.3.1.16, 2.3.1.9), encoded by B446_12245 or B446_16010 or B446_30705 or B446_31045 or B446_25310 or B446_28260 or B446_10585 or B446_06875 or B446_12245 or B446_31045 or B446_25310 or B446_10585 or B446_06875.
- NADH + 3-Oxohexanoyl-CoA + H+ <=> NAD+ + (S)-3-Hydroxyhexanoyl-CoA in the cytoplasm. 3-hydroxyacyl-CoA dehydrogenase (3-oxohexanoyl-CoA) (EC 1.1.1.211, 1.1.1.35), encoded by B446_08235 or B446_03155 or B446_30710 or B446_28255 or B446_29780 or B446_19390 or B446_25240.
- (S)-3-Hydroxyhexanoyl-CoA <=> trans-Hex-2-enoyl-CoA + H2O in the cytoplasm. 3-hydroxyacyl-CoA dehydratase (3-hydroxyhexanoyl-CoA) (EC 4.2.1.17, 4.2.1.74), encoded by B446_08235 or B446_03155 or B446_30710 or B446_28255 or B446_29780 or B446_19390 or B446_25240.
- Acetyl-CoA + Hexanoyl-CoA (n-C6:0CoA) <=> CoA + 3-Oxooctanoyl-CoA in the cytoplasm. acetyl-CoA C-acyltransferase (hexanoyl-CoA) (r) (EC 2.3.1.9), encoded by B446_12245 or B446_16010 or B446_30705 or B446_31045 or B446_25310 or B446_28260 or B446_10585 or B446_06875 or B446_12245 or B446_31045 or B446_25310 or B446_10585 or B446_06875.
- 3-Oxooctanoyl-CoA + NADH + H+ <=> NAD+ + (S)-3-Hydroxyoctanoyl-CoA in the cytoplasm. 3-hydroxyacyl-CoA dehydrogenase (3-oxooctanoyl-CoA) (EC 1.1.1.211, 1.1.1.35), encoded by B446_08235 or B446_03155 or B446_30710 or B446_28255 or B446_29780 or B446_19390 or B446_25240.
- (S)-3-Hydroxyoctanoyl-CoA <=> H2O + trans-Oct-2-enoyl-CoA in the cytoplasm. 3-hydroxyacyl-CoA dehydratase (3-hydroxyoctanoyl-CoA) (EC 4.2.1.17, 4.2.1.74), encoded by B446_08235 or B446_03155 or B446_30710 or B446_28255 or B446_29780 or B446_19390 or B446_25240.
- Acetyl-CoA + Octanoyl-CoA (n-C8:0CoA) <=> CoA + 3-Oxodecanoyl-CoA in the cytoplasm. acetyl-CoA C-acyltransferase (octanoyl-CoA) (r) (EC 2.3.1.16, 2.3.1.9), encoded by B446_12245 or B446_16010 or B446_30705 or B446_31045 or B446_25310 or B446_28260 or B446_10585 or B446_06875 or B446_12245 or B446_31045 or B446_25310 or B446_10585 or B446_06875.
- 3-Oxodecanoyl-CoA + H+ + NADH <=> NAD+ + (S)-3-Hydroxydecanoyl-CoA in the cytoplasm. 3-hydroxyacyl-CoA dehydrogenase (3-oxodecanoyl-CoA) (EC 1.1.1.211, 1.1.1.35), encoded by B446_08235 or B446_03155 or B446_30710 or B446_28255 or B446_29780 or B446_19390 or B446_25240.
- (S)-3-Hydroxydecanoyl-CoA <=> trans-Dec-2-enoyl-CoA + H2O in the cytoplasm. 3-hydroxyacyl-CoA dehydratase (3-hydroxydecanoyl-CoA) (EC 4.2.1.17, 4.2.1.74), encoded by B446_08235 or B446_03155 or B446_30710 or B446_28255 or B446_29780 or B446_19390 or B446_25240.
- Acetyl-CoA + Decanoyl-CoA (n-C10:0CoA) <=> 3-Oxododecanoyl-CoA + CoA in the cytoplasm. acetyl-CoA C-acyltransferase (decanoyl-CoA) (r) (EC 2.3.1.9), encoded by B446_12245 or B446_16010 or B446_30705 or B446_31045 or B446_25310 or B446_28260 or B446_10585 or B446_06875 or B446_12245 or B446_31045 or B446_25310 or B446_10585 or B446_06875.
- 3-Oxododecanoyl-CoA + H+ + NADH <=> NAD+ + (S)-3-Hydroxydodecanoyl-CoA in the cytoplasm. 3-hydroxyacyl-CoA dehydrogenase (3-oxododecanoyl-CoA) (EC 1.1.1.211, 1.1.1.35), encoded by B446_08235 or B446_03155 or B446_30710 or B446_28255 or B446_29780 or B446_19390 or B446_25240.
- (S)-3-Hydroxydodecanoyl-CoA <=> trans-Dodec-2-enoyl-CoA + H2O in the cytoplasm. 3-hydroxyacyl-CoA dehydratase (3-hydroxydodecanoyl-CoA) (EC 4.2.1.17, 4.2.1.74), encoded by B446_08235 or B446_03155 or B446_30710 or B446_28255 or B446_29780 or B446_19390 or B446_25240.
- Acetyl-CoA + Dodecanoyl-CoA (n-C12:0CoA) <=> 3-Oxotetradecanoyl-CoA + CoA in the cytoplasm. acetyl-CoA C-acyltransferase (dodecanoyl-CoA) (r) (EC 2.3.1.16, 2.3.1.9), encoded by B446_12245 or B446_16010 or B446_30705 or B446_31045 or B446_25310 or B446_28260 or B446_10585 or B446_06875 or B446_12245 or B446_31045 or B446_25310 or B446_10585 or B446_06875.
- 3-Oxotetradecanoyl-CoA + H+ + NADH <=> NAD+ + (S)-3-Hydroxytetradecanoyl-CoA in the cytoplasm. 3-hydroxyacyl-CoA dehydrogenase (3-oxotetradecanoyl-CoA) (EC 1.1.1.211, 1.1.1.35), encoded by B446_08235 or B446_03155 or B446_30710 or B446_28255 or B446_29780 or B446_19390 or B446_25240.
- (S)-3-Hydroxytetradecanoyl-CoA <=> trans-Tetradec-2-enoyl-CoA + H2O in the cytoplasm. 3-hydroxyacyl-CoA dehydratase (3-hydroxytetradecanoyl-CoA) (EC 4.2.1.17, 4.2.1.74), encoded by B446_08235 or B446_03155 or B446_30710 or B446_28255 or B446_29780 or B446_19390 or B446_25240.
- Tetradecanoyl-CoA (n-C14:0CoA) + Acetyl-CoA <=> CoA + 3-Oxohexadecanoyl-CoA in the cytoplasm. acetyl-CoA C-acyltransferase (tetradecanoyl-CoA) (r) (EC 2.3.1.155, 2.3.1.16, 2.3.1.9), encoded by B446_12245 or B446_16010 or B446_30705 or B446_31045 or B446_25310 or B446_28260 or B446_10585 or B446_06875 or B446_12245 or B446_31045 or B446_25310 or B446_10585 or B446_06875.
- NADH + 3-Oxohexadecanoyl-CoA + H+ <=> NAD+ + (S)-3-Hydroxyhexadecanoyl-CoA in the cytoplasm. 3-hydroxyacyl-CoA dehydrogenase (3-oxohexadecanoyl-CoA) (EC 1.1.1.211, 1.1.1.35), encoded by B446_08235 or B446_03155 or B446_30710 or B446_28255 or B446_29780 or B446_19390 or B446_25240.
- (S)-3-Hydroxyhexadecanoyl-CoA <=> trans-Hexadec-2-enoyl-CoA + H2O in the cytoplasm. 3-hydroxyacyl-CoA dehydratase (3-hydroxyhexadecanoyl-CoA) (EC 4.2.1.17, 4.2.1.74), encoded by B446_08235 or B446_03155 or B446_30710 or B446_28255 or B446_29780 or B446_19390 or B446_25240.
- H2O + trans-2,3-didehydroacyl-CoA <=> (S)-3-hydroxyacyl-CoA(4-) in the cytoplasm. (3S)-3-hydroxyacyl-CoA hydro-lyase, encoded by B446_02615 or B446_04720 or B446_27815 or B446_31295 or B446_10565.

Genes: B446_14630, B446_05865, B446_12245, B446_16010, B446_30705, B446_31045, B446_25310, B446_28260, B446_10585, B446_06875, B446_08235, B446_03155, B446_30710, B446_28255, B446_29780, B446_19390, B446_25240, B446_02615, B446_04720, B446_27815, B446_31295, B446_10565

Subsystem: Fatty acid elongation